L_lactis_310 (DriesClose/Validation-PaRMMoSaHN): NAD biosynthesis from 2-amino-3-carboxymuconate semialdehyde
Organism: an organism or community that the file does not name
3 reactions and 2 genes.

reaction | equation | compartment | EC | gene rule | PMID
rxn00105_c0: ATP:nicotinamide-nucleotide adenylyltransferase | ATP + Nicotinamide ribonucleotide <-> PPi + NAD | cytosol | 2.7.7.18 | MAHDIM_06300 | -
rxn02155_c0: ATP:nicotinamide-nucleotide adenylyltransferase | ATP + Nicotinate ribonucleotide <-> PPi + Deamido-NAD | cytosol | 2.7.7.18 | MAHDIM_06300 | -
rxn00138_c0: deamido-NAD+:ammonia ligase (AMP-forming) | ATP + NH3 + Deamido-NAD -> PPi + 2 H+ + NAD + AMP | cytosol | 6.3.1.5 | MAHDIM_06320 | -